A KEGG organism pathway
Organism: Polyergus mexicanus (Eukaryotes > Animals > Insects > Hymenoptera) (part 2 of 2)
Projected from a reference pathway through KEGG orthologs, so not all of it need apply to this organism.

Further reactions
* Phosphatidylcholine <=> (9Z,12Z,15Z)-Octadecatrienoic acid. Phosphatidylcholine + H2O <=> 1-Acyl-sn-glycero-3-phosphocholine + (9Z,12Z,15Z)-Octadecatrienoic acid (R07859, EC 3.1.1.4). Catalysed by secretory phospholipase A2: 138931783, 138933051, 138938340, 138938729, 138938873, 138939031, Gxivspla2 (138941145); phospholipase B1, membrane-associated: 138940091; calcium-independent phospholipase A2: Ipla2-via (138937669).
* Phosphatidylethanolamine <=> 1,2-Diacyl-sn-glycerol. Phosphatidylethanolamine + H2O <=> 1,2-Diacyl-sn-glycerol + Ethanolamine phosphate (R02052, EC 3.1.4.62). Catalysed by sphingomyelin synthase / ceramide phosphoethanolamine synthase / phosphatidylethanolamine phospholipase C: 138944431; ceramide phosphoethanolamine synthase / phosphatidylethanolamine phospholipase C: Smsr (138932561).
* Phosphatidylethanolamine <=> 1,2-Diacyl-sn-glycerol. CDP-ethanolamine + 1,2-Diacyl-sn-glycerol <=> CMP + Phosphatidylethanolamine (R02057, EC 2.7.8.1). Catalysed by ethanolaminephosphotransferase: 138937231; choline/ethanolamine phosphotransferase: Bbc (138934488).
* ADP <=> ATP. ATP + NDP <=> ADP + Nucleoside triphosphate (R00331, EC 2.7.4.6). Catalysed by nucleoside-diphosphate kinase: 138933271, Nmdyn-d7 (138937584), Awd (138941367).
* L-Ornithine <=> L-Glutamate 5-semialdehyde. L-Ornithine + 2-Oxoglutarate <=> L-Glutamate 5-semialdehyde + L-Glutamate (R00667, EC 2.6.1.13). Catalysed by ornithine--oxo-acid transaminase: 138943587, 138943588.
* L-Glutamate 5-semialdehyde <=> L-Glutamyl 5-phosphate. L-Glutamate 5-semialdehyde + Orthophosphate + NADP+ <=> L-Glutamyl 5-phosphate + NADPH + H+ (R03313, EC 1.2.1.41). Catalysed by delta-1-pyrroline-5-carboxylate synthetase: P5cs.
* L-Ornithine <=> Putrescine. L-Ornithine <=> Putrescine + CO2 (R00670, EC 4.1.1.17). Catalysed by ornithine decarboxylase: 138934627, 138938187, 138942369.
* S-Adenosylmethioninamine + Putrescine <=> Spermidine. S-Adenosylmethioninamine + Putrescine <=> 5'-Methylthioadenosine + Spermidine (R01920, EC 2.5.1.16). Catalysed by spermidine synthase: Spds (138945292).
* sn-Glycerol 3-phosphate <=> Glycerone phosphate. sn-Glycerol 3-phosphate + NAD+ <=> Glycerone phosphate + NADH + H+ (R00842, EC 1.1.1.8). Catalysed by glycerol-3-phosphate dehydrogenase (NAD+): Gpdh1 (138945258), 138945259.
* sn-Glycerol 3-phosphate <=> Glycerone phosphate. sn-Glycerol 3-phosphate + FAD <=> Glycerone phosphate + FADH2 (R00848, EC 1.1.5.3). Catalysed by glycerol-3-phosphate dehydrogenase: Gpo1 (138944152).
* sn-Glycerol 3-phosphate <=> 1-Acyl-sn-glycerol 3-phosphate. sn-Glycerol 3-phosphate + Acyl-CoA <=> 1-Acyl-sn-glycerol 3-phosphate + CoA (R00851, EC 2.3.1.15). Catalysed by glycerol-3-phosphate O-acyltransferase 1/2: Mino (138935197); glycerol-3-phosphate O-acyltransferase 3/4: Gpat4 (138932859).
* D-Ribulose 5-phosphate <=> D-Xylulose 5-phosphate (R01529, EC 5.1.3.1). Catalysed by ribulose-phosphate 3-epimerase: Rpe (138934566).
* 4-Hydroxy-3-polyprenylbenzoate <=> 3,4-Dihydroxy-5-polyprenylbenzoate. 4-Hydroxy-3-polyprenylbenzoate + 2 Reduced [2Fe-2S] ferredoxin + Oxygen + 2 H+ <=> 3,4-Dihydroxy-5-polyprenylbenzoate + 2 Oxidized [2Fe-2S] ferredoxin + H2O (R08770, EC 1.14.15.45). Catalysed by 4-hydroxy-3-polyprenylbenzoate 5-hydroxylase / 2-methoxy-6-polyprenylphenol 4-hydroxylase: Coq6 (138941396).
* 3,4-Dihydroxy-5-polyprenylbenzoate <=> 3-Methoxy-4-hydroxy-5-polyprenylbenzoate. 3,4-Dihydroxy-5-polyprenylbenzoate + S-Adenosyl-L-methionine <=> 3-Methoxy-4-hydroxy-5-polyprenylbenzoate + S-Adenosyl-L-homocysteine (R08771, EC 2.1.1.114). Catalysed by polyprenyldihydroxybenzoate methyltransferase / 3-demethylubiquinol 3-O-methyltransferase: Coq3 (138932490).
* 2-Polyprenyl-6-methoxyphenol <=> 2-Polyprenyl-6-methoxy-1,4-benzoquinone. 2-Polyprenyl-6-methoxyphenol + Oxygen <=> 2-Polyprenyl-6-methoxy-1,4-benzoquinone + H2O (R08773, EC 1.14.13.-). Catalysed by 4-hydroxy-3-polyprenylbenzoate 5-hydroxylase / 2-methoxy-6-polyprenylphenol 4-hydroxylase: Coq6.
* 2-Polyprenyl-6-methoxy-1,4-benzoquinone <=> 2-Polyprenyl-3-methyl-6-methoxy-1,4-benzoquinone. 2-Polyprenyl-6-methoxy-1,4-benzoquinone + S-Adenosyl-L-methionine <=> 2-Polyprenyl-3-methyl-6-methoxy-1,4-benzoquinone + S-Adenosyl-L-homocysteine (R08774). Catalysed by 2-methoxy-6-polyprenyl-1,4-benzoquinol methylase: Coq5.
* 2-Polyprenyl-3-methyl-5-hydroxy-6-methoxy-1,4-benzoquinone <=> Ubiquinone. 2-Polyprenyl-3-methyl-5-hydroxy-6-methoxy-1,4-benzoquinone + S-Adenosyl-L-methionine <=> Ubiquinone + S-Adenosyl-L-homocysteine (R08781, EC 2.1.1.64). Catalysed by polyprenyldihydroxybenzoate methyltransferase / 3-demethylubiquinol 3-O-methyltransferase: Coq3.
* 2-Polyprenyl-3-methyl-6-methoxy-1,4-benzoquinone <=> 2-Polyprenyl-3-methyl-5-hydroxy-6-methoxy-1,4-benzoquinone. 2-Polyprenyl-3-methyl-6-methoxy-1,4-benzoquinone + NADH + Oxygen <=> 2-Polyprenyl-3-methyl-5-hydroxy-6-methoxy-1,4-benzoquinone + NAD+ + H2O (R13408, EC 1.14.13.253). Catalysed by 3-demethoxyubiquinone 3-hydroxylase (NADH): Coq7 (138936407).
* D-Fructose 6-phosphate <=> D-Fructose 1,6-bisphosphate. ATP + D-Fructose 6-phosphate <=> ADP + D-Fructose 1,6-bisphosphate (R00756, EC 2.7.1.11). Catalysed by 6-phosphofructokinase 1: Pfk (138933164).
* D-Fructose 1,6-bisphosphate <=> Glycerone phosphate + D-Glyceraldehyde 3-phosphate (R01068, EC 4.1.2.13). Catalysed by fructose-bisphosphate aldolase, class I: Ald1 (138935042), 138935043.
* D-Glyceraldehyde 3-phosphate <=> Glycerone phosphate (R01015, EC 5.3.1.1). Catalysed by triosephosphate isomerase (TIM): Tpi (138933992).
* D-Glyceraldehyde 3-phosphate <=> 3-Phospho-D-glyceroyl phosphate. D-Glyceraldehyde 3-phosphate + Orthophosphate + NAD+ <=> 3-Phospho-D-glyceroyl phosphate + NADH + H+ (R01061, EC 1.2.1.12). Catalysed by glyceraldehyde 3-phosphate dehydrogenase (phosphorylating): 138932083, 138944894.
* D-Glyceraldehyde 3-phosphate + D-Fructose 6-phosphate <=> D-Erythrose 4-phosphate + D-Xylulose 5-phosphate. D-Fructose 6-phosphate + D-Glyceraldehyde 3-phosphate <=> D-Erythrose 4-phosphate + D-Xylulose 5-phosphate (R01067, EC 2.2.1.1). Catalysed by transketolase: 138935613.
* D-Glyceraldehyde 3-phosphate + Sedoheptulose 7-phosphate <=> D-Xylulose 5-phosphate + D-Ribose 5-phosphate. Sedoheptulose 7-phosphate + D-Glyceraldehyde 3-phosphate <=> D-Ribose 5-phosphate + D-Xylulose 5-phosphate (R01641, EC 2.2.1.1). Catalysed by transketolase: 138935613.
* D-Ribose 5-phosphate <=> 5-Phospho-alpha-D-ribose 1-diphosphate. ATP + D-Ribose 5-phosphate <=> AMP + 5-Phospho-alpha-D-ribose 1-diphosphate (R01049, EC 2.7.6.1). Catalysed by ribose-phosphate pyrophosphokinase: Prps (138939653).
* D-Ribose 5-phosphate <=> D-Ribulose 5-phosphate (R01056, EC 5.3.1.6). Catalysed by ribose 5-phosphate isomerase A: Rpi (138944109).
* D-Glyceraldehyde 3-phosphate + Sedoheptulose 7-phosphate <=> D-Erythrose 4-phosphate + D-Fructose 6-phosphate. Sedoheptulose 7-phosphate + D-Glyceraldehyde 3-phosphate <=> D-Erythrose 4-phosphate + D-Fructose 6-phosphate (R08575, EC 2.2.1.2). Catalysed by transaldolase: Taldo (138940623).
* D-Fructose 6-phosphate <=> D-Fructose 1,6-bisphosphate. D-Fructose 1,6-bisphosphate + H2O <=> D-Fructose 6-phosphate + Orthophosphate (R00762, EC 3.1.3.11). Catalysed by fructose-1,6-bisphosphatase I: Fbp (138936042).
* L-2-Aminoadipate <=> 2-Oxoadipate. L-2-Aminoadipate + 2-Oxoglutarate <=> 2-Oxoadipate + L-Glutamate (R01939, EC 2.6.1.39). Catalysed by kynurenine/2-aminoadipate aminotransferase: 138933203, 138940190.
* 2-Oxoadipate <=> Glutaryl-CoA. 2-Oxoadipate + CoA + NAD+ <=> Glutaryl-CoA + CO2 + NADH + H+ (R01933, EC 1.2.1.-). Catalysed by dihydrolipoyl dehydrogenase: 138934188; 2-oxoglutarate dehydrogenase E2 component (dihydrolipoamide succinyltransferase): 138931761; 2-oxoadipate dehydrogenase E1 component: 138940761.
* Glutaryl-CoA <=> Crotonoyl-CoA. Glutaryl-CoA + Electron-transferring flavoprotein <=> Crotonoyl-CoA + Reduced electron-transferring flavoprotein + CO2 (R02488, EC 1.3.8.6). Catalysed by glutaryl-CoA dehydrogenase: 138931812.
* L-2-Aminoadipate 6-semialdehyde <=> N6-(L-1,3-Dicarboxypropyl)-L-lysine. N6-(L-1,3-Dicarboxypropyl)-L-lysine + NAD+ + H2O <=> L-Glutamate + L-2-Aminoadipate 6-semialdehyde + NADH + H+ (R02313, EC 1.5.1.9). Catalysed by alpha-aminoadipic semialdehyde synthase: Lkrsdh (138936380).
* N6-(L-1,3-Dicarboxypropyl)-L-lysine <=> L-Lysine. N6-(L-1,3-Dicarboxypropyl)-L-lysine + NADP+ + H2O <=> L-Lysine + 2-Oxoglutarate + NADPH + H+ (R00716, EC 1.5.1.8). Catalysed by alpha-aminoadipic semialdehyde synthase: Lkrsdh.
* L-2-Aminoadipate <=> L-2-Aminoadipate 6-semialdehyde. L-2-Aminoadipate 6-semialdehyde + NAD+ + H2O <=> L-2-Aminoadipate + NADH + H+ (R03102, EC 1.2.1.31). Catalysed by aldehyde dehydrogenase family 7 member A1: Aldh7a1.
* L-2-Aminoadipate <=> L-2-Aminoadipate 6-semialdehyde. L-2-Aminoadipate 6-semialdehyde + NADP+ + H2O <=> L-2-Aminoadipate + NADPH + H+ (R03103, EC 1.2.1.31). Catalysed by aldehyde dehydrogenase family 7 member A1: Aldh7a1.
* Cephalosporin C <=> (7R)-7-(5-Carboxy-5-oxopentanoyl)aminocephalosporinate. Cephalosporin C + H2O + Oxygen <=> (7R)-7-(5-Carboxy-5-oxopentanoyl)aminocephalosporinate + Ammonia + Hydrogen peroxide (R07400, EC 1.4.3.3). Catalysed by D-amino-acid oxidase: 138942213.
* S-Adenosyl-L-methionine <=> S-Adenosylmethioninamine. S-Adenosyl-L-methionine + H+ <=> S-Adenosylmethioninamine + CO2 (R00178, EC 4.1.1.50). Catalysed by S-adenosylmethionine decarboxylase: Samdc (138931715).
* L-Arginine <=> Urea + L-Ornithine. L-Arginine + H2O <=> L-Ornithine + Urea (R00551, EC 3.5.3.1). Catalysed by arginase: Arg (138940460).
* L-Arginine <=> L-Citrulline. 2 L-Arginine + 4 Oxygen + 3 NADPH + 3 H+ <=> 2 Nitric oxide + 2 L-Citrulline + 3 NADP+ + 4 H2O (R00557, EC 1.14.13.39). Catalysed by nitric-oxide synthase, brain: Nos (138932192).
* Isocitrate <=> 2-Oxoglutarate. Isocitrate + NAD+ <=> 2-Oxoglutarate + CO2 + NADH + H+ (R00709, EC 1.1.1.41). Catalysed by isocitrate dehydrogenase (NAD+): Idh3g (138938737), Idh3b (138939932), Idh3a (138940920).
* Isocitrate <=> Oxalosuccinate. Isocitrate + NADP+ <=> Oxalosuccinate + NADPH + H+ (R01899, EC 1.1.1.42). Catalysed by isocitrate dehydrogenase: Idh (138938903).
* Oxalosuccinate <=> 2-Oxoglutarate. Oxalosuccinate <=> 2-Oxoglutarate + CO2 (R00268, EC 1.1.1.42). Catalysed by isocitrate dehydrogenase: Idh.
* (S)-Malate <=> Fumarate. (S)-Malate <=> Fumarate + H2O (R01082, EC 4.2.1.2). Catalysed by fumarate hydratase, class II: 138940498, 138940689.
* D-Glucose 1-phosphate <=> alpha-D-Glucose 6-phosphate (R00959, EC 5.4.2.2). Catalysed by phosphoglucomutase: Pgm1 (138934559); phosphoglucomutase / phosphopentomutase: Pgm2a (138934513).
* alpha-D-Glucose 6-phosphate <=> beta-D-Glucose 6-phosphate (R02739, EC 5.1.3.15, 5.3.1.9). Catalysed by glucose-6-phosphate 1-epimerase: 138932427; glucose-6-phosphate isomerase: Pgi (138942630).
* beta-D-Glucose 6-phosphate <=> D-Glucono-1,5-lactone 6-phosphate. beta-D-Glucose 6-phosphate + NADP+ <=> D-Glucono-1,5-lactone 6-phosphate + NADPH + H+ (R02736, EC 1.1.1.363, 1.1.1.49). Catalysed by glucose-6-phosphate 1-dehydrogenase: Zw (138933759).
* D-Glucono-1,5-lactone 6-phosphate <=> 6-Phospho-D-gluconate. D-Glucono-1,5-lactone 6-phosphate + H2O <=> 6-Phospho-D-gluconate (R02035, EC 3.1.1.31). Catalysed by 6-phosphogluconolactonase: Pgls (138942510).
* 6-Phospho-D-gluconate <=> D-Ribulose 5-phosphate. 6-Phospho-D-gluconate + NADP+ <=> D-Ribulose 5-phosphate + CO2 + NADPH + H+ (R01528, EC 1.1.1.44). Catalysed by 6-phosphogluconate dehydrogenase: Pgd (138936026).
* 6-Phospho-D-gluconate <=> D-Ribulose 5-phosphate. 6-Phospho-D-gluconate + NAD+ <=> D-Ribulose 5-phosphate + CO2 + NADH + H+ (R10221, EC 1.1.1.343). Catalysed by 6-phosphogluconate dehydrogenase: Pgd.
* beta-D-Glucose 6-phosphate <=> D-Glucono-1,5-lactone 6-phosphate. beta-D-Glucose 6-phosphate + NAD+ <=> D-Glucono-1,5-lactone 6-phosphate + NADH + H+ (R10907, EC 1.1.1.363). Catalysed by glucose-6-phosphate 1-dehydrogenase: Zw.
* alpha-D-Glucose 6-phosphate <=> beta-D-Fructose 6-phosphate (R02740, EC 5.3.1.9). Catalysed by glucose-6-phosphate isomerase: Pgi.
* alpha-D-Glucose 6-phosphate <=> D-Fructose 6-phosphate (R13199, EC 5.3.1.9). Catalysed by glucose-6-phosphate isomerase: Pgi.
* D-Glucose 1-phosphate <=> D-Glucose 6-phosphate (R08639, EC 5.4.2.2). Catalysed by phosphoglucomutase: Pgm1.
* D-Glucose 6-phosphate <=> D-Glucose. ATP + D-Glucose <=> ADP + D-Glucose 6-phosphate (R00299, EC 2.7.1.1). Catalysed by hexokinase: Hex-a (138934844), 138937662.
* D-Glucose <=> D-Glucono-1,5-lactone. D-Glucose + Quinone <=> D-Glucono-1,5-lactone + Hydroquinone (R00305, EC 1.1.5.9). Catalysed by glucose 1-dehydrogenase (FAD, quinone): 138932632, 138934660, 138941151, 138941272.
* D-Glucose 6-phosphate <=> D-Fructose 6-phosphate (R00771, EC 5.3.1.9). Catalysed by glucose-6-phosphate isomerase: Pgi.
* D-Glucose 6-phosphate <=> 1D-myo-Inositol 3-phosphate (R07324, EC 5.5.1.4). Catalysed by myo-inositol-1-phosphate synthase: Inos (138932140).
* 1D-myo-Inositol 3-phosphate <=> myo-Inositol. 1D-myo-Inositol 3-phosphate + H2O <=> myo-Inositol + Orthophosphate (R01187, EC 3.1.3.25). Catalysed by myo-inositol-1(or 4)-monophosphatase: 138932700, 138932701, 138939394.
* myo-Inositol <=> 2,4,6/3,5-Pentahydroxycyclohexanone. myo-Inositol + NAD+ <=> 2,4,6/3,5-Pentahydroxycyclohexanone + NADH + H+ (R01183, EC 1.1.1.18). Catalysed by myo-inositol 2-dehydrogenase / D-chiro-inositol 1-dehydrogenase: 138936037.
* Starch <=> D-Glucose 1-phosphate. Starch + Orthophosphate <=> Amylose + D-Glucose 1-phosphate (R02111, EC 2.4.1.1). Catalysed by glycogen phosphorylase: Glyp (138942692); glycogen debranching enzyme: 138934417.
* Starch <=> Maltose + Dextrin. Starch <=> Dextrin + Maltose (R02112, EC 3.2.1.1). Catalysed by alpha-amylase: 138942894, 138942903, 138942905.
* Maltodextrin <=> Maltose. Maltodextrin + H2O <=> Maltose (R11262, EC 3.2.1.1). Catalysed by alpha-amylase: 138942894, 138942903, 138942905.
* alpha,alpha-Trehalose <=> D-Glucose. alpha,alpha-Trehalose + H2O <=> 2 D-Glucose (R00010, EC 3.2.1.28). Catalysed by alpha,alpha-trehalase: 138931788, 138938926.
* Succinate <=> Succinyl-CoA. GTP + Succinate + CoA <=> GDP + Orthophosphate + Succinyl-CoA (R00432, EC 6.2.1.4). Catalysed by succinyl-CoA synthetase alpha subunit: Scsalpha1 (138943217); succinyl-CoA synthetase beta subunit: 138931898, 138931899.
* Succinate <=> Succinyl-CoA. ITP + Succinate + CoA <=> IDP + Orthophosphate + Succinyl-CoA (R00727, EC 6.2.1.4). Catalysed by succinyl-CoA synthetase alpha subunit: Scsalpha1; succinyl-CoA synthetase beta subunit: 138931898, 138931899.
* Succinate <=> Fumarate. Quinone + Succinate <=> Hydroquinone + Fumarate (R02164, EC 1.3.5.1). Catalysed by succinate dehydrogenase (ubiquinone) flavoprotein subunit: Sdha (138940563), 138940608; succinate dehydrogenase (ubiquinone) iron-sulfur subunit: Sdhb (138932193), 138943399; succinate dehydrogenase (ubiquinone) cytochrome b560 subunit: 138935917; succinate dehydrogenase (ubiquinone) membrane anchor subunit: Sdhd (138936671).
* L-Threonine <=> Glycine. L-Threonine <=> Glycine + Acetaldehyde (R00751, EC 4.1.2.48). Catalysed by threonine aldolase: 138933467.
* Fe-coproporphyrin III <=> Coproporphyrin III. Fe-coproporphyrin III + 2 H+ <=> Coproporphyrin III + Fe2+ (R11329, EC 4.99.1.9). Catalysed by protoporphyrin/coproporphyrin ferrochelatase: Fech.
* Aminofructose 6-phosphate <=> Iminoerythrose 4-phosphate. Aminofructose 6-phosphate + D-Ribose 5-phosphate <=> Iminoerythrose 4-phosphate + Sedoheptulose 7-phosphate (R06590, EC 2.2.1.1). Catalysed by transketolase: 138935613.
* AMP <=> ADP. ATP + AMP <=> 2 ADP (R00127, EC 2.7.4.3). Catalysed by adenylate kinase: Ak2 (138938251), Ak1 (138939210), 138942143; adenylate kinase: Ak6 (138939892).
* AMP <=> IMP. AMP + H2O <=> IMP + Ammonia (R00181, EC 3.5.4.6). Catalysed by AMP deaminase: Ampdeam (138937736).
* IMP <=> 1-(5'-Phosphoribosyl)-5-formamido-4-imidazolecarboxamide. IMP + H2O <=> 1-(5'-Phosphoribosyl)-5-formamido-4-imidazolecarboxamide (R01127, EC 3.5.4.10). Catalysed by phosphoribosylaminoimidazolecarboxamide formyltransferase / IMP cyclohydrolase: 138941743.
* IMP <=> Xanthosine 5'-phosphate. IMP + NAD+ + H2O <=> Xanthosine 5'-phosphate + NADH + H+ (R01130, EC 1.1.1.205). Catalysed by IMP dehydrogenase: Ras (138932421).
* Xanthosine 5'-phosphate <=> Xanthosine. Xanthosine 5'-phosphate + H2O <=> Xanthosine + Orthophosphate (R02719, EC 3.1.3.5). Catalysed by 5'-nucleotidase: Nt5b (138933645); 5'-nucleotidase: 138942233.
* Xanthosine <=> Xanthine. Xanthosine + Orthophosphate <=> Xanthine + alpha-D-Ribose 1-phosphate (R02297, EC 2.4.2.1). Catalysed by purine-nucleoside phosphorylase: 138931663.
* AMP <=> ADP. Nucleoside triphosphate + AMP <=> NDP + ADP (R00333, EC 2.7.4.10). Catalysed by nucleoside-triphosphate--adenylate kinase: Ak3 (138931728).
* L-Asparagine <=> L-Aspartate. L-Asparagine + H2O <=> L-Aspartate + Ammonia (R00485, EC 3.5.1.1). Catalysed by L-asparaginase / beta-aspartyl-peptidase: 138934847.
* Sulfate <=> Adenylyl sulfate. ATP + Sulfate <=> Diphosphate + Adenylyl sulfate (R00529, EC 2.7.7.4). Catalysed by 3'-phosphoadenosine 5'-phosphosulfate synthase: Papss (138932889), 138937201.
* L-Asparagine <=> L-Aspartate. ATP + L-Aspartate + L-Glutamine + H2O <=> AMP + Diphosphate + L-Asparagine + L-Glutamate (R00578, EC 6.3.5.4). Catalysed by asparagine synthase (glutamine-hydrolysing): Asns (138936108).
* N-Acetylornithine <=> L-Ornithine. N-Acetylornithine + H2O <=> Acetate + L-Ornithine (R00669, EC 3.5.1.14). Catalysed by aminoacylase: 138936308.
* (S)-Lactate <=> Pyruvate. (S)-Lactate + NAD+ <=> Pyruvate + NADH + H+ (R00703, EC 1.1.1.27). Catalysed by L-lactate dehydrogenase: 138941674, 138941856, 138941867, 138941883.
* Ethanol <=> Acetaldehyde. Ethanol + NADP+ <=> Acetaldehyde + NADPH + H+ (R00746, EC 1.1.1.2). Catalysed by alcohol dehydrogenase (NADP+): 138932947, 138932960.
* Ethanol <=> Acetaldehyde. Ethanol + NAD+ <=> Acetaldehyde + NADH + H+ (R00754, EC 1.1.1.1). Catalysed by S-(hydroxymethyl)glutathione dehydrogenase / alcohol dehydrogenase: Fdh (138936007).
* 5-Phosphoribosylamine <=> 5-Phospho-alpha-D-ribose 1-diphosphate. 5-Phosphoribosylamine + Diphosphate + L-Glutamate <=> L-Glutamine + 5-Phospho-alpha-D-ribose 1-diphosphate + H2O (R01072, EC 2.4.2.14). Catalysed by amidophosphoribosyltransferase: 138941707.
* L-Leucine <=> 4-Methyl-2-oxopentanoate. L-Leucine + 2-Oxoglutarate <=> 4-Methyl-2-oxopentanoate + L-Glutamate (R01090, EC 2.6.1.42). Catalysed by branched-chain amino acid aminotransferase: Bcat.
* Butanoyl-CoA <=> Crotonoyl-CoA. Butanoyl-CoA + FAD <=> FADH2 + Crotonoyl-CoA (R01175, EC 1.3.3.6, 1.3.8.1, 1.3.8.7). Catalysed by acyl-CoA oxidase: 138934365, 138938864; butyryl-CoA dehydrogenase: Arc42 (138938544); acyl-CoA dehydrogenase: Mcad (138939898); short-chain 2-methylacyl-CoA dehydrogenase: 138934093, 138939723.
* alpha-D-Glucose <=> beta-D-Glucose (R01602, EC 5.1.3.3). Catalysed by aldose 1-epimerase: 138936271, 138936701, 138937331.
* beta-D-Glucose <=> beta-D-Glucose 6-phosphate. ATP + beta-D-Glucose <=> ADP + beta-D-Glucose 6-phosphate (R01600, EC 2.7.1.1). Catalysed by hexokinase: Hex-a, 138937662.
* beta-D-Glucose <=> beta-D-Glucose 6-phosphate. beta-D-Glucose + ADP <=> beta-D-Glucose 6-phosphate + AMP (R09086, EC 2.7.1.147). Catalysed by ADP-dependent glucokinase: 138940404.
* alpha-D-Glucose <=> alpha-D-Glucose 6-phosphate. ATP + alpha-D-Glucose <=> ADP + alpha-D-Glucose 6-phosphate (R01786, EC 2.7.1.1). Catalysed by hexokinase: Hex-a, 138937662.
* 2-Hexaprenyl-3-methyl-5-hydroxy-6-methoxy-1,4-benzoquinone <=> Ubiquinone-6. 2-Hexaprenyl-3-methyl-5-hydroxy-6-methoxy-1,4-benzoquinone + S-Adenosyl-L-methionine <=> Ubiquinone-6 + S-Adenosyl-L-homocysteine (R02175, EC 2.1.1.64). Catalysed by polyprenyldihydroxybenzoate methyltransferase / 3-demethylubiquinol 3-O-methyltransferase: Coq3.
* Bilirubin <=> Bilirubin beta-diglucuronide. 2 UDP-glucuronate + Bilirubin <=> 2 UDP + Bilirubin beta-diglucuronide (R02389, EC 2.4.1.17). Catalysed by glucuronosyltransferase: 138934500, 138934809, 138935447, 138935465, 138937476, 138937755, 138938200, 138938201, 138938268, 138939418, 138940045, 138941092, 138945093.
* Bilirubin beta-diglucuronide <=> D-Urobilinogen. Bilirubin beta-diglucuronide + 2 H2O + 3 Reduced acceptor <=> D-Urobilinogen + 2 D-Glucuronate + 3 Acceptor (R04979, EC 3.2.1.31). Catalysed by beta-glucuronidase: 138934256.
* Bilirubin <=> Biliverdin. Bilirubin + NAD+ <=> Biliverdin + NADH + H+ (R02391, EC 1.3.1.24). Catalysed by biliverdin reductase / flavin reductase: 138941039.
* Bilirubin <=> Biliverdin. Bilirubin + NADP+ <=> Biliverdin + NADPH + H+ (R02393, EC 1.3.1.24). Catalysed by biliverdin reductase / flavin reductase: 138941039.
* Long-chain acyl-CoA <=> Long-chain alcohol. Long-chain acyl-CoA + 2 NADPH + 2 H+ <=> Long-chain alcohol + 2 NADP+ + CoA (R10104, EC 1.2.1.84). Catalysed by alcohol-forming fatty acyl-CoA reductase: 138932470, 138933835, Far1 (138933938), 138934018, 138934104, 138934193, 138934203, 138934221, 138934376, 138934699, 138934753, 138934861, 138938130, 138939856, 138940217, 138942288, 138945148.
* (S)-3-Hydroxybutanoyl-CoA <=> Crotonoyl-CoA. (S)-3-Hydroxybutanoyl-CoA <=> Crotonoyl-CoA + H2O (R03026, EC 4.2.1.17). Catalysed by enoyl-CoA hydratase: Echs1 (138936083); enoyl-CoA hydratase / long-chain 3-hydroxyacyl-CoA dehydrogenase: Mtpalpha (138931874).
* (S)-2-Methylbutanoyl-CoA <=> 2-Methylbut-2-enoyl-CoA. (S)-2-Methylbutanoyl-CoA + Acceptor <=> 2-Methylbut-2-enoyl-CoA + Reduced acceptor (R03172, EC 1.3.8.1, 1.3.8.5, 1.3.8.7). Catalysed by butyryl-CoA dehydrogenase: Arc42; acyl-CoA dehydrogenase: Mcad; short-chain 2-methylacyl-CoA dehydrogenase: 138934093, 138939723.
* Links (S)-2-Methylbutanoyl-CoA and CoA. (S)-2-Methylbutanoyl-CoA + Enzyme N6-(dihydrolipoyl)lysine <=> CoA + [Dihydrolipoyllysine-residue (2-methylpropanoyl)transferase] S-(2-methylbutanoyl)dihydrolipoyllysine (R03174, EC 2.3.1.168). Catalysed by 2-oxoisovalerate dehydrogenase E2 component (dihydrolipoyl transacylase): Dbct (138931712).
* (2E,6E)-Farnesol <=> 2-trans,6-trans-Farnesal. (2E,6E)-Farnesol + NADP+ <=> 2-trans,6-trans-Farnesal + NADPH + H+ (R03264, EC 1.1.1.216). Catalysed by NADP+-dependent farnesol dehydrogenase: 138934478.
* 5-Phosphoribosylamine <=> 5'-Phosphoribosylglycinamide. ATP + 5-Phosphoribosylamine + Glycine <=> ADP + Orthophosphate + 5'-Phosphoribosylglycinamide (R04144, EC 6.3.4.13). Catalysed by phosphoribosylamine--glycine ligase / phosphoribosylglycinamide formyltransferase / phosphoribosylformylglycinamidine cyclo-ligase: Gart (138943352).
* 5'-Phosphoribosylglycinamide <=> 5'-Phosphoribosyl-N-formylglycinamide. 10-Formyltetrahydrofolate + 5'-Phosphoribosylglycinamide <=> Tetrahydrofolate + 5'-Phosphoribosyl-N-formylglycinamide (R04325, EC 2.1.2.2). Catalysed by phosphoribosylamine--glycine ligase / phosphoribosylglycinamide formyltransferase / phosphoribosylformylglycinamidine cyclo-ligase: Gart.
* 5'-Phosphoribosyl-N-formylglycinamide <=> 2-(Formamido)-N1-(5'-phosphoribosyl)acetamidine. ATP + 5'-Phosphoribosyl-N-formylglycinamide + L-Glutamine + H2O <=> ADP + Orthophosphate + 2-(Formamido)-N1-(5'-phosphoribosyl)acetamidine + L-Glutamate (R04463, EC 6.3.5.3). Catalysed by phosphoribosylformylglycinamidine synthase: Pfas (138934748).
* 2-(Formamido)-N1-(5'-phosphoribosyl)acetamidine <=> Aminoimidazole ribotide. ATP + 2-(Formamido)-N1-(5'-phosphoribosyl)acetamidine <=> ADP + Orthophosphate + Aminoimidazole ribotide (R04208, EC 6.3.3.1). Catalysed by phosphoribosylamine--glycine ligase / phosphoribosylglycinamide formyltransferase / phosphoribosylformylglycinamidine cyclo-ligase: Gart.
* 1-(5-Phospho-D-ribosyl)-5-amino-4-imidazolecarboxylate <=> Aminoimidazole ribotide. 1-(5-Phospho-D-ribosyl)-5-amino-4-imidazolecarboxylate <=> Aminoimidazole ribotide + CO2 (R04209, EC 4.1.1.21). Catalysed by phosphoribosylaminoimidazole carboxylase / phosphoribosylaminoimidazole-succinocarboxamide synthase: Paics (138941710).
* 1-(5-Phospho-D-ribosyl)-5-amino-4-imidazolecarboxylate <=> 1-(5'-Phosphoribosyl)-5-amino-4-(N-succinocarboxamide)-imidazole. ATP + 1-(5-Phospho-D-ribosyl)-5-amino-4-imidazolecarboxylate + L-Aspartate <=> ADP + Orthophosphate + 1-(5'-Phosphoribosyl)-5-amino-4-(N-succinocarboxamide)-imidazole (R04591, EC 6.3.2.6). Catalysed by phosphoribosylaminoimidazole carboxylase / phosphoribosylaminoimidazole-succinocarboxamide synthase: Paics.
* 1-(5'-Phosphoribosyl)-5-amino-4-(N-succinocarboxamide)-imidazole <=> 1-(5'-Phosphoribosyl)-5-amino-4-imidazolecarboxamide. 1-(5'-Phosphoribosyl)-5-amino-4-(N-succinocarboxamide)-imidazole <=> Fumarate + 1-(5'-Phosphoribosyl)-5-amino-4-imidazolecarboxamide (R04559, EC 4.3.2.2). Catalysed by adenylosuccinate lyase: Adsl (138931789).
* 1-(5'-Phosphoribosyl)-5-amino-4-imidazolecarboxamide <=> 1-(5'-Phosphoribosyl)-5-formamido-4-imidazolecarboxamide. 10-Formyltetrahydrofolate + 1-(5'-Phosphoribosyl)-5-amino-4-imidazolecarboxamide <=> Tetrahydrofolate + 1-(5'-Phosphoribosyl)-5-formamido-4-imidazolecarboxamide (R04560, EC 2.1.2.3). Catalysed by phosphoribosylaminoimidazolecarboxamide formyltransferase / IMP cyclohydrolase: 138941743.
* (2S,3S)-3-Hydroxy-2-methylbutanoyl-CoA <=> 2-Methylacetoacetyl-CoA. (2S,3S)-3-Hydroxy-2-methylbutanoyl-CoA + NAD+ <=> 2-Methylacetoacetyl-CoA + NADH + H+ (R04203, EC 1.1.1.178, 1.1.1.35). Catalysed by 3-hydroxyacyl-CoA dehydrogenase / 3-hydroxy-2-methylbutyryl-CoA dehydrogenase: Scu (138942239).
* (2S,3S)-3-Hydroxy-2-methylbutanoyl-CoA <=> 2-Methylbut-2-enoyl-CoA. (2S,3S)-3-Hydroxy-2-methylbutanoyl-CoA <=> 2-Methylbut-2-enoyl-CoA + H2O (R04204, EC 4.2.1.17). Catalysed by enoyl-CoA hydratase: Echs1; enoyl-CoA hydratase / long-chain 3-hydroxyacyl-CoA dehydrogenase: Mtpalpha.
* 1,7-Dimethylxanthine <=> 1,7-Dimethyluric acid. 1,7-Dimethylxanthine + Oxygen + H2O <=> 1,7-Dimethyluric acid + Hydrogen peroxide (R07977, EC 1.17.3.2). Catalysed by xanthine dehydrogenase/oxidase: 138931973, Ry (138942810).
* alpha-D-Glucose <=> alpha-D-Glucose 6-phosphate. alpha-D-Glucose + ADP <=> alpha-D-Glucose 6-phosphate + AMP (R09085, EC 2.7.1.147). Catalysed by ADP-dependent glucokinase: 138940404.
* Very-long-chain (3R)-3-hydroxyacyl-CoA <=> Very-long-chain 3-oxoacyl-CoA. Very-long-chain (3R)-3-hydroxyacyl-CoA + NADP+ <=> Very-long-chain 3-oxoacyl-CoA + NADPH + H+ (R10826, EC 1.1.1.330). Catalysed by 17beta-estradiol 17-dehydrogenase / very-long-chain 3-oxoacyl-CoA reductase: 138935202.
* Very-long-chain (3R)-3-hydroxyacyl-CoA <=> Very-long-chain trans-2,3-dehydroacyl-CoA. Very-long-chain (3R)-3-hydroxyacyl-CoA <=> Very-long-chain trans-2,3-dehydroacyl-CoA + H2O (R10827, EC 4.2.1.134). Catalysed by very-long-chain (3R)-3-hydroxyacyl-CoA dehydratase: 138942220, Hacd1 (138942364).
* Very-long-chain trans-2,3-dehydroacyl-CoA <=> Very-long-chain acyl-CoA. Very-long-chain acyl-CoA + NADP+ <=> Very-long-chain trans-2,3-dehydroacyl-CoA + NADPH + H+ (R10828, EC 1.3.1.93). Catalysed by very-long-chain enoyl-CoA reductase: 138938789.
* UDP-glucose <=> D-Glucose 1-phosphate. UTP + D-Glucose 1-phosphate <=> Diphosphate + UDP-glucose (R00289, EC 2.7.7.9). Catalysed by UTP--glucose-1-phosphate uridylyltransferase: Ugp (138943752).
* UDP-glucose <=> Amylose. UDP-glucose + Amylose <=> UDP + Amylose (R00292, EC 2.4.1.11). Catalysed by glycogen synthase: Glys (138934285); glycogenin: Gyg (138933592).
* D-Fructose <=> D-Fructose 6-phosphate. ATP + D-Fructose <=> ADP + D-Fructose 6-phosphate (R00760, EC 2.7.1.1). Catalysed by hexokinase: Hex-a, 138937662.
* Sucrose <=> D-Fructose. Sucrose + H2O <=> D-Fructose + D-Glucose (R00801, EC 3.2.1.20). Catalysed by alpha-glucosidase: Hbg3 (138934474), Hbg2 (138943567); lysosomal alpha-glucosidase: 138931630.
* UDP-glucose <=> alpha,alpha'-Trehalose 6-phosphate. UDP-glucose + alpha-D-Glucose 6-phosphate <=> UDP + alpha,alpha'-Trehalose 6-phosphate (R02737, EC 2.4.1.15). Catalysed by trehalose 6-phosphate synthase/phosphatase: Tps1 (138935075).
* alpha,alpha'-Trehalose 6-phosphate <=> alpha,alpha-Trehalose. alpha,alpha'-Trehalose 6-phosphate + H2O <=> alpha,alpha-Trehalose + Orthophosphate (R02778, EC 3.1.3.12). Catalysed by trehalose 6-phosphate synthase/phosphatase: Tps1.
* (S)-3-Methyl-2-oxopentanoic acid + Enzyme N6-(lipoyl)lysine <=> [Dihydrolipoyllysine-residue (2-methylpropanoyl)transferase] S-(2-methylbutanoyl)dihydrolipoyllysine + CO2 (R04225, EC 1.2.4.4). Catalysed by 2-oxoisovalerate dehydrogenase E1 component subunit alpha: Bckdha (138944819); 2-oxoisovalerate dehydrogenase E1 component subunit beta: Bckdhb (138941536).
* Enzyme N6-(dihydrolipoyl)lysine + NAD+ <=> Enzyme N6-(lipoyl)lysine + NADH + H+ (R07618, EC 1.8.1.4). Catalysed by dihydrolipoyl dehydrogenase: 138934188.

Other genes on the map
* 138939991: putative inositol monophosphatase 3 [K15759; EC 3.1.3.7]

This pathway is Biosynthesis of secondary metabolites - Polyergus mexicanus.
KEGG pathway pmec01110

Modules complete in this genome
* C10-C20 isoprenoid biosynthesis, non-plant eukaryotes (M00367)
* C5 isoprenoid biosynthesis, mevalonate pathway (M00095)
